One subsystem of AGORA2 Streptococcus pneumoniae GA14688, a genome-scale metabolic model of Streptococcus pneumoniae GA14688, version 2.01: 5 reactions and 5 genes.

1. Hydroxymethylglutaryl CoA synthase, EC 2.3.3.10
   Coenzyme A + proton + Hydroxymethylglutaryl-CoA <=> Acetoacetyl-CoA + Acetyl-CoA + Water  (cytosol)
   Genes: CN70_RS11170

2. Mevalonate Kinase (ATP) Cytosol
   ATP + (R)-mevalonate => (R)-5-phosphonatomevalonate(3-) + ADP + proton  (cytosol)
   Genes: CN70_RS05135

3. Phosphomevalonate Kinase, Cytosol
   (R)-5-phosphonatomevalonate(3-) + ATP => (R)-5-Diphosphomevalonate + ADP  (cytosol)
   Genes: CN70_RS05145

4. Diphosphomevalonate Decarboxylase, Cytosol
   (R)-5-Diphosphomevalonate + ATP => ADP + Carbon dioxide + Isopentenyl diphosphate + hydrogenphosphate  (cytosol)
   Genes: CN70_RS05140

5. Isopentenyl-Diphosphate D-Isomerase, EC 5.3.3.2
   Isopentenyl diphosphate <=> Dimethylallyl diphosphate  (cytosol)
   Genes: CN70_RS05150

Subsystem: Squalene and cholesterol synthesis